Path2Models BMID000000140433: Sesquiterpenoid and triterpenoid biosynthesis
Organism: Brachyspira pilosicoli (strain ATCC BAA-1826 / 95/1000)
2 reactions and 1 gene.
The model assigns no subsystems; reactions are grouped by the KEGG pathway of their KEGG reaction, so a group may be only a fragment of its pathway. Arrows are two-way because the pipeline did not curate directions.

- 2 Farnesyl diphosphate <=> diphosphate(3-) + presqualene diphosphate in the intracellular. farnesyl-diphosphate:farnesyl-diphosphate farnesyltransferase (EC 2.5.1.-, 2.5.1.103, 2.5.1.21, 2.5.1.96), encoded by BP951000_RS08985 [BP951000_1818].
- H(+) + presqualene diphosphate + NADPH <=> diphosphate(3-) + squalene + NADP(+) in the intracellular. presqualene-diphosphate diphosphate-lyase (reducing, squalene-forming) (EC 1.3.1.-, 1.3.1.96, 2.5.1.21), encoded by BP951000_RS08985 [BP951000_1818].